One subsystem of Prokaryote_Universal (emmamglass/reconstructor), a genome-scale metabolic model of an organism or community that the file does not name: 5 reactions.
The model file names no subsystems; reactions are grouped by the subsystem or pathway that their identifiers have in BiGG, VMH, KEGG or MetaCyc, so a group may be only a fragment of its pathway.

reaction | equation | compartment | EC | gene rule | PMID
rxn46301_c | O2 + Red-NADPH-Hemoprotein-Reductases + calonectrin <-> H2O + H+ + Flavin + 3,15-diacetoxyscirpenol | cytosol | - | - | -
rxn47546_c | O2 + Red-NADPH-Hemoprotein-Reductases + 3,4,15-triacetoxyscirpenol <-> H2O + H+ + Flavin + 3-acetylneosolaniol | cytosol | - | - | -
3-acetylneosolaniol acyltransferase | Isovaleryl-CoA + 3-acetylneosolaniol <-> CoA + 3-acetyl T-2 | cytosol | - | - | -
3-acetyl T-2 toxin esterase | H2O + 3-acetyl T-2 <-> Acetate + H+ + 3'-hydroxy T-2 | cytosol | - | - | -
3,15-diacetoxyscirpenol acetyltransferase | Acetyl-CoA + 3,15-diacetoxyscirpenol <-> CoA + 3,4,15-triacetoxyscirpenol | cytosol | - | - | -

Subsystem: superpathway of trichothecene biosynthesis